Thiamine metabolism in Staphylococcus aureus 08BA02176
Subsystem of 1229492.3 (emmamglass/PATHGENN), a genome-scale metabolic model of Staphylococcus aureus 08BA02176. It holds 9 reactions and 12 genes.
The model file names no subsystems; reactions are grouped by the subsystem or pathway that their identifiers have in BiGG, VMH, KEGG or MetaCyc, so a group may be only a fragment of its pathway.
Identifiers like saub:C248_2106 are KEGG genes, often of other species, which seem to stand in for this genome's matching genes.

1. Hydroxymethylpyrimidine Kinase (Phosphorylating), EC 2.7.1.49
   Toxopyrimidine + ATP <=> ADP + H+ + 4-Amino-5-phosphomethyl-2-methylpyrimidine  (cytosol)
   Genes: saub:C248_2106 or vhr:AL538_20305

2. Hydroxymethylpyrimidine Phosphokinase, EC 2.7.4.7
   4-Amino-5-phosphomethyl-2-methylpyrimidine + ATP <=> 4-Amino-2-methyl-5-diphosphomethylpyrimidine + ADP  (cytosol)
   Genes: saub:C248_2106 or vhr:AL538_20305

3. Tmp-Ppase, EC 2.5.1.3
   4-Methyl-5--2-phosphoethyl-thiazole + H+ + 4-Amino-2-methyl-5-diphosphomethylpyrimidine <=> PPi + Thiamine phosphate  (cytosol)
   Genes: sug:SAPIG2134

4. Rxnqt-4191.D, EC 3.1.3.-, 3.1.3.100, 3.1.3.2
   Thiamine phosphate + H2O => Thiamin + Phosphate + H+  (cytosol)
   Genes: mle:ML0791 or sud:ST398NM01_2676 or llm:llmg_1854 or sud:ST398NM01_1220 or psuu:Psuf_007680

5. Thiamine Pyrophosphokinase, EC 2.7.6.2
   ATP + Thiamin <=> AMP + TPP + H+  (cytosol)
   Genes: sue:SAOV_1226

6. Thiamin Diphosphate Phosphohydrolase, EC 3.6.1.15
   H2O + TPP <=> Phosphate + H+ + Thiamine phosphate  (cytosol)
   Genes: mle:ML0791 or sud:ST398NM01_1220 or psuu:Psuf_007680

7. ATP:thiamine phosphotransferase, EC 2.7.1.89
   ADP + Thiamine phosphate => ATP + Thiamin  (cytosol)
   Genes: ooi:A6A10_01560

8. Thiamin Hydrolase, EC 3.5.99.2
   4-Methyl-5--2-hydroxyethyl-thiazole + Toxopyrimidine => H2O + Thiamin  (cytosol)
   Genes: sar:SAR2183

9. Hydroxyethylthiazole Kinase, EC 2.7.1.50
   ATP + 4-Methyl-5--2-hydroxyethyl-thiazole <=> ADP + H+ + 4-Methyl-5--2-phosphoethyl-thiazole  (cytosol)
   Genes: suu:M013TW_2050